Prodigiosin biosynthesis - Pseudomonas aeruginosa LESB58
KEGG pathway pag00333
Organism: Pseudomonas aeruginosa LESB58 (Prokaryotes > Bacteria > other Gammaproteobacteria > Pseudomonas)
Genes are placed on KEGG's reference pathway by orthology. The organism may not use every step.
Class: Metabolism > Biosynthesis of other secondary metabolites

Prodiginines are red-pigmented natural antibiotics that are produced as secondary metabolites and have received renewed attention because of potential clinical interests. In Serratia sp. or actinomycetes such as Streptomyces coelicolor, the tripyrrole molecules of prodigiosin and undecylprodigiosin are formed by the condensation of 4-methoxy-2,2'-bipyrrole-5-carbaldehyde and either 2-methyl-3-n-amyl-pyrrole or 2-undecylpyrrole. The Serratia pig gene cluster and the Streptomyces red gene cluster responsible for these biosynthesis pathways have been identified.

Reactions
L-Proline => L-Prolyl-[pcp]. L-Proline + Peptidyl-carrier protein + ATP <=> L-Prolyl-[pcp] + AMP + Diphosphate (R06746, EC 6.2.1.53). Catalysed by L-proline---[L-prolyl-carrier protein] ligase: pltF (PLES_25871).
L-Prolyl-[pcp] => Pyrrole-2-carbonyl-[pcp]. L-Prolyl-[pcp] + 2 Electron-transferring flavoprotein <=> Pyrrole-2-carbonyl-[pcp] + 2 Reduced electron-transferring flavoprotein (R06747, EC 1.3.8.14). Catalysed by L-prolyl-PCP dehydrogenase: pltE (PLES_25861).
Malonyl-CoA => Dodecanoyl-[acyl-carrier protein]. Malonyl-CoA + Acetyl-CoA <=> Dodecanoyl-[acyl-carrier protein] (R11671). Catalysed by 3-oxoacyl-[acyl-carrier protein] reductase: PLES_01831, PLES_08871, fabG (PLES_20961), PLES_39431, fabG (PLES_47681), PLES_59201; enoyl-[acyl-carrier protein] reductase I: fabI (PLES_35211); [acyl-carrier-protein] S-malonyltransferase: fabD (PLES_20951).
